Sulfur metabolism in Salmonella enterica subsp enterica serovar Agona str 62 H 72
Subsystem of AGORA2 Salmonella enterica subsp enterica serovar Agona str 62 H 72, a genome-scale metabolic model of Salmonella enterica subsp enterica serovar Agona str 62 H 72, version 2.01. It holds 12 reactions and 20 genes.

1. S-Alkyl-L-cysteine S-oxide alkyl-sulfenate-lyase
   S-Alkyl-L-cysteine S-oxide ⇌ 2-aminoacrylic acid + Alkyl sulfenate  (cytosol)
   Genes: SA62_RS09700 or WP_000130270.1

2. thiol-containing-reductant:hydroperoxide oxidoreductase
   2 Aryl thiol + Hydroperoxide ⇌ H2O + alcohol + Oxidized thiol-containing reductant (R-S-S-R)  (cytosol)
   Genes: WP_001068686.1 or WP_000152297.1

3. 2-mercaptoethanesulfonate,acetoacetate:NADP+ oxidoreductase
   Acetoacetate + Coenzyme M + NADP+ ⇌ CO2 + NADPH + 2-(2-Oxopropylthio)ethanesulfonate  (cytosol)
   Genes: WP_000537407.1

4. S-Methyl-3-phospho-1-thio-D-glycerate phosphohydrolase
   H2O + S-Methyl-3-phospho-1-thio-D-glycerate ⇌ H+ + S-Methyl-1-thio-D-glycerate + phosphate  (cytosol)
   Genes: WP_000359652.1 or SA62_RS26935

5. Sulfoacetaldehyde acetyltransferase, EC 2.3.3.15
   phosphate + Sulfoacetaldehyde → Acetyl phosphate + H+ + Sulfite  (cytosol)
   Genes: WP_000132749.1 or SA62_RS20595

6. sulfite reductase (NADPH2), EC 1.8.1.2
   5 H+ + 3 NADPH + Sulfite → 3 H2O + Hydrogen sulfide + 3 NADP+  (cytosol)
   Genes: 1265666.3.379_14.peg or 1265666.3.380_15.peg

7. Thiosulfate thiol sulfurtransferase
   2 Reduced glutathione + thiosulfate(2-) ⇌ Oxidized glutathione + Hydrogen sulfide + Sulfite  (cytosol)
   Genes: WP_000143862.1
   MetaNetX MNXR84885

8. Thiosulfate Sulfurtransferase, EC 2.8.1.1
   hydrogen cyanide + thiosulfate(2-) ⇌ H+ + Sulfite + thiocyanate  (cytosol)
   Genes: SA62_RS11205
   MetaNetX MNXR68599

9. Sulfate adenyltransferase, EC 2.7.7.4
   ATP + GTP + H2O + sulfate → 5-adenylyl sulfate(2-) + GDP + phosphate + Diphosphate  (cytosol)
   Genes: SA62_RS26310 and (WP_000372384.1 or SA62_RS26315)
   MetaNetX MNXR69878

10. 3-Phosphoadenylylsulfate:triglucosyl-1-O-alkyl-2-O-acylglycerol 6-sulfotransferase
   alpha-D-Glucosyl-1,6-alpha-D-glucosyl-1,6-alpha-D-glucosyl-1,3-1-O- alkyl-2-O-acylglycerol + Phosphoadenosine phosphosulfate ⇌ 6-Sulfo-alpha-D-glucosyl-1,6-alpha-D-glucosyl-1,6-alpha-D-glucosyl- 1,3-1-O-alkyl-2-O-acylglycerol + H+ + adenosine 3,5-bismonophosphate(4-)  (cytosol)
   Genes: WP_000899638.1 or WP_000460265.1

11. AMP,sulfite:thioredoxin-disulfide oxidoreductase(adenosine-5-phosphosulfate-forming), EC 1.8.4.10
   H2O + Phosphoadenosine phosphosulfate + Reduced thioredoxin → AMP + 2 H+ + phosphate + Sulfite + Oxidized thioredoxin  (cytosol)
   Genes: unknown gene and SA62_RS08640
   MetaNetX MNXR81713

12. Thioredoxin reductase (EC 1.8.1.9)
   H+ + NADPH + Oxidized thioredoxin ⇌ NADP+ + Reduced thioredoxin  (cytosol)
   Genes: SA62_RS09925
   MetaNetX MNXR84310

Genes: SA62_RS09700, WP_000130270.1, WP_001068686.1, WP_000152297.1, WP_000537407.1, WP_000359652.1, SA62_RS26935, SA62_RS08640, WP_000132749.1, SA62_RS20595, SA62_RS26310, WP_000372384.1, SA62_RS26315, 1265666.3.379_14.peg, 1265666.3.380_15.peg, WP_000899638.1, WP_000460265.1, SA62_RS11205, SA62_RS09925, WP_000143862.1